Pathway: Biosynthesis of nucleotide sugars - Aeromicrobium sp. A1-2
KEGG pathway aeb01250
Organism: Aeromicrobium sp. A1-2 (Prokaryotes > Bacteria > Actinomycetota > Aeromicrobium)
Derived from the reference map by orthology, which does not show that the pathway is active here.
Class: Pathway map

## UDP-MurNAc biosynthesis, Fru-6P => UDP-MurNAc (module M00995, complete in this genome)
1) D-Fructose 6-phosphate => D-Glucosamine 6-phosphate. L-Glutamine + D-Fructose 6-phosphate <=> L-Glutamate + D-Glucosamine 6-phosphate (R00768, EC 2.6.1.16). Catalysed by glutamine---fructose-6-phosphate transaminase (isomerizing): glmS (C6I20_01705).
2) D-Glucosamine 6-phosphate => alpha-D-Glucosamine 1-phosphate. alpha-D-Glucosamine 1-phosphate <=> D-Glucosamine 6-phosphate (R02060, EC 5.4.2.10). Catalysed by phosphoglucosamine mutase: C6I20_01685.
3) alpha-D-Glucosamine 1-phosphate => N-Acetyl-alpha-D-glucosamine 1-phosphate. Acetyl-CoA + alpha-D-Glucosamine 1-phosphate <=> CoA + N-Acetyl-alpha-D-glucosamine 1-phosphate (R05332, EC 2.3.1.157). Catalysed by bifunctional UDP-N-acetylglucosamine pyrophosphorylase / glucosamine-1-phosphate N-acetyltransferase: glmU (C6I20_12150).
4) N-Acetyl-alpha-D-glucosamine 1-phosphate => UDP-N-acetyl-alpha-D-glucosamine. UTP + N-Acetyl-alpha-D-glucosamine 1-phosphate <=> Diphosphate + UDP-N-acetyl-alpha-D-glucosamine (R00416, EC 2.7.7.23). Catalysed by bifunctional UDP-N-acetylglucosamine pyrophosphorylase / glucosamine-1-phosphate N-acetyltransferase: glmU.
5) UDP-N-acetyl-alpha-D-glucosamine => UDP-N-acetyl-3-(1-carboxyvinyl)-D-glucosamine. Phosphoenolpyruvate + UDP-N-acetyl-alpha-D-glucosamine <=> UDP-N-acetyl-3-(1-carboxyvinyl)-D-glucosamine + Orthophosphate (R00660, EC 2.5.1.7). Catalysed by UDP-N-acetylglucosamine 1-carboxyvinyltransferase: C6I20_07015.
6) UDP-N-acetyl-3-(1-carboxyvinyl)-D-glucosamine => UDP-N-acetylmuramate. UDP-N-acetylmuramate + NAD+ <=> UDP-N-acetyl-3-(1-carboxyvinyl)-D-glucosamine + NADH + H+ (R03191, EC 1.3.1.98). Catalysed by UDP-N-acetylmuramate dehydrogenase: C6I20_01225. Alternatively: UDP-N-acetylmuramate + NADP+ <=> UDP-N-acetyl-3-(1-carboxyvinyl)-D-glucosamine + NADPH + H+ (R03192, EC 1.3.1.98). Catalysed by UDP-N-acetylmuramate dehydrogenase: C6I20_01225.

## dTDP-L-Rha biosynthesis, Glc-1P => dTDP-L-Rha (module M00793, complete in this genome)
1) D-Glucose 1-phosphate => dTDP-glucose. dTTP + D-Glucose 1-phosphate <=> Diphosphate + dTDP-glucose (R02328, EC 2.7.7.24). Catalysed by glucose-1-phosphate thymidylyltransferase: rfbA (C6I20_12545).
2) dTDP-glucose => dTDP-4-oxo-6-deoxy-D-glucose. dTDP-glucose <=> dTDP-4-oxo-6-deoxy-D-glucose + H2O (R06513, EC 4.2.1.46). Catalysed by dTDP-glucose 4,6-dehydratase: rfbB (C6I20_12550).
3) dTDP-4-oxo-6-deoxy-D-glucose <=> dTDP-4-dehydro-beta-L-rhamnose (R06514, EC 5.1.3.13). Catalysed by dTDP-4-dehydrorhamnose 3,5-epimerase/reductase: C6I20_12555.
4) dTDP-4-dehydro-beta-L-rhamnose => dTDP-L-rhamnose. dTDP-L-rhamnose + NADP+ <=> dTDP-4-dehydro-beta-L-rhamnose + NADPH + H+ (R02777, EC 1.1.1.133). Catalysed by dTDP-4-dehydrorhamnose 3,5-epimerase/reductase: C6I20_12555.

## GDP-Man biosynthesis, Fru-6P => GDP-Man (module M01000, complete in this genome)
1) D-Fructose 6-phosphate <=> D-Mannose 6-phosphate. D-Mannose 6-phosphate <=> D-Fructose 6-phosphate (R00772, EC 5.3.1.8). Catalysed by mannose-6-phosphate isomerase: manA (C6I20_13270).
2) D-Mannose 6-phosphate <=> D-Mannose 1-phosphate (R01818, EC 5.4.2.8). Catalysed by phosphomannomutase: C6I20_02230, C6I20_11345.
3) D-Mannose 1-phosphate => GDP-mannose. GTP + D-Mannose 1-phosphate <=> Diphosphate + GDP-mannose (R00885, EC 2.7.7.13). Catalysed by mannose-1-phosphate guanylyltransferase: C6I20_13265.

## UDP-Galf biosynthesis, UDP-Glc => UDP-Galf (module M01004, complete in this genome)
1) UDP-glucose <=> UDP-alpha-D-galactose (R00291, EC 5.1.3.2). Catalysed by UDP-glucose 4-epimerase: C6I20_00770, galE (C6I20_08215).
2) UDP-alpha-D-galactose <=> UDP-alpha-D-galactofuranose (R00505, EC 5.4.99.9). Catalysed by UDP-galactopyranose mutase: glf (C6I20_04385).

## UDP-Glc biosynthesis, Glc => UDP-Glc (module M00549, partly present)
1) alpha-D-Glucose => alpha-D-Glucose 6-phosphate. ATP + alpha-D-Glucose <=> ADP + alpha-D-Glucose 6-phosphate (R01786, EC 2.7.1.2). Catalysed by glucokinase: C6I20_05550, C6I20_05555.
2) alpha-D-Glucose 6-phosphate => D-Glucose 1-phosphate. Reaction R00959. No gene is listed for this step.
3) D-Glucose 1-phosphate => UDP-glucose. UTP + D-Glucose 1-phosphate <=> Diphosphate + UDP-glucose (R00289, EC 2.7.7.9). Catalysed by UTP--glucose-1-phosphate uridylyltransferase: C6I20_12420.

## Further reactions
- UDP-N-acetyl-alpha-D-glucosamine => UDP-N-acetyl-2-amino-2-deoxy-D-glucuronate. UDP-N-acetyl-alpha-D-glucosamine + 2 NAD+ + H2O <=> UDP-N-acetyl-2-amino-2-deoxy-D-glucuronate + 2 NADH + 2 H+ (R00421, EC 1.1.1.136). Catalysed by UDP-N-acetyl-D-glucosamine dehydrogenase: C6I20_13505.
- UDP-2-acetamido-3-amino-2,3-dideoxy-alpha-D-glucuronate => UDP-2,3-diacetamido-2,3-dideoxy-alpha-D-glucuronate. Acetyl-CoA + UDP-2-acetamido-3-amino-2,3-dideoxy-alpha-D-glucuronate <=> CoA + UDP-2,3-diacetamido-2,3-dideoxy-alpha-D-glucuronate (R10100, EC 2.3.1.201). Catalysed by UDP-2-acetamido-3-amino-2,3-dideoxy-glucuronate N-acetyltransferase: C6I20_12010.
- GDP-mannose => GDP-4-dehydro-6-deoxy-D-mannose. GDP-mannose <=> GDP-4-dehydro-6-deoxy-D-mannose + H2O (R00888, EC 4.2.1.47). Catalysed by GDPmannose 4,6-dehydratase: C6I20_14190.
- alpha-D-Galactose => alpha-D-Galactose 1-phosphate. ATP + alpha-D-Galactose <=> ADP + alpha-D-Galactose 1-phosphate (R01092, EC 2.7.1.6). Catalysed by galactokinase: galK (C6I20_02095).
- UDP-N-acetyl-alpha-D-glucosamine <=> UDP-N-acetyl-D-mannosamine (R00420, EC 5.1.3.14). Catalysed by UDP-N-acetylglucosamine 2-epimerase (non-hydrolysing): C6I20_13500.
- GDP-mannose <=> GDP-L-galactose (R00889, EC 5.1.3.18). Catalysed by GDP-D-mannose 3', 5'-epimerase: C6I20_14180.
- GDP-mannose <=> GDP-L-gulose (R07672, EC 5.1.3.18). Catalysed by GDP-D-mannose 3', 5'-epimerase: C6I20_14180.
- dTDP-6-deoxy-beta-L-talose <=> dTDP-L-rhamnose (R10279, EC 5.1.3.25). Catalysed by dTDP-L-rhamnose 4-epimerase: C6I20_16500.
- alpha-D-Glucose 6-phosphate <=> D-Fructose 6-phosphate (R13199, EC 5.3.1.9). Catalysed by glucose-6-phosphate isomerase: C6I20_06420.
- UDP-L-arabinose <=> UDP-L-arabinofuranose (R09009, EC 5.4.99.9). Catalysed by UDP-galactopyranose mutase: glf.
- D-Fructose => D-Fructose 6-phosphate. ATP + D-Fructose <=> ADP + D-Fructose 6-phosphate (R00760, EC 2.7.1.4). Catalysed by fructokinase: C6I20_16590.

## Modules complete in this genome
- dTDP-L-Rha biosynthesis, Glc-1P => dTDP-L-Rha (M00793)
- UDP-GlcNAc biosynthesis, prokaryotes, Fru-6P => UDP-GlcNAc (M00909)
- UDP-MurNAc biosynthesis, Fru-6P => UDP-MurNAc (M00995)
- UDP-Galf biosynthesis, UDP-Glc => UDP-Galf (M01004)
- GDP-Man biosynthesis, Fru-6P => GDP-Man (M01000)
